One subsystem of AGORA2 Bacteroides cellulosilyticus DSM 14838, a genome-scale metabolic model of Bacteroides cellulosilyticus DSM 14838, version 2.01: 11 reactions and 15 genes.

reaction | equation | compartment | EC | gene rule | PMID
3-deoxy-D-arabino-heptulosonate 7-phosphate synthetase | D-Erythrose 4-phosphate + Water + Phosphoenolpyruvate → 2-Dehydro-3-deoxy-D-arabino-heptonate 7-phosphate + hydrogenphosphate | cytosol | 4.1.2.15 | 537012.5.peg.4630 or 537012.5.peg.689 | -
3-dehydroquinate synthase | 2-Dehydro-3-deoxy-D-arabino-heptonate 7-phosphate → 3-Dehydroquinate + hydrogenphosphate | cytosol | 4.2.3.4 | 537012.5.peg.2616 | -
3-dehydroquinate dehydratase, irreversible | 3-Dehydroquinate → 3-Dehydroshikimate + Water | cytosol | 4.2.1.10 | 537012.5.peg.2075 | -
shikimate dehydrogenase | 3-Dehydroshikimate + proton + Nicotinamide adenine dinucleotide phosphate - reduced ⇌ Nicotinamide adenine dinucleotide phosphate + Shikimate | cytosol | 1.1.1.25 | 537012.5.peg.2882 | -
shikimate kinase | ATP + Shikimate → ADP + proton + Shikimate 5-phosphate | cytosol | 2.7.1.71 | 537012.5.1290_1.peg | -
3-phosphoshikimate 1-carboxyvinyltransferase | Phosphoenolpyruvate + Shikimate 5-phosphate ⇌ 5-O-(1-Carboxyvinyl)-3-phosphoshikimate + hydrogenphosphate | cytosol | 2.5.1.19 | 537012.5.2597_6.peg | -
chorismate synthase | 5-O-(1-Carboxyvinyl)-3-phosphoshikimate → chorismate + hydrogenphosphate | cytosol | 4.2.3.5 | 537012.5.806_9.peg | -
chorismate mutase | chorismate → Prephenate | cytosol | 5.4.99.5 | 537012.5.689.peg | -
L-arogenate:2-oxoglutarate aminotransferase | L-Arogenate + Oxaloacetate ⇌ L-aspartate + Prephenate | cytosol | 2.6.1.57 | 537012.5.1463_21.peg or 537012.5.2695_21.peg or 537012.5.3984_21.peg or 537012.5.4495_20.peg or 537012.5.691_16_21.peg or 537012.5.691_16_21.peg | -
prephenate dehydratase | proton + Prephenate → Carbon dioxide + Water + keto-phenylpyruvate | cytosol | 4.2.1.51 | 537012.5.692_13.peg | -
Phenylalanine Transaminase | 2-Oxoglutarate + L-phenylalanine ⇌ L-glutamate + keto-phenylpyruvate | cytosol | 2.6.1.1, 2.6.1.42, 2.6.1.5, 2.6.1.57, 2.6.1.58, 2.6.1.9 | 537012.5.1463_21.peg or 537012.5.2695_21.peg or 537012.5.3984_21.peg or 537012.5.4495_20.peg or 537012.5.691_16_21.peg or 537012.5.691_16_21.peg | -

Subsystem: Phenylalanine metabolism